# Cardiolipin Biosynthesis CL(8:0/11:0/i-24:0/i-24:0) (SMP0226985)

Organism: Homo sapiens
Category: Metabolite Pathway / Metabolic

## Description
Cardiolipin (CL) is an important component of the inner mitochondrial membrane where it constitutes about 20% of the total lipid composition. It is essential for the optimal function of numerous enzymes that are involved in mitochondrial energy metabolism (Wikipedia). Cardiolipin biosynthesis occurs mainly in the mitochondria, but there also exists an alternative synthesis route for CDP-diacylglycerol that takes place in the endoplasmic reticulum. This second route may supplement this pathway. All membrane-localized enzymes are coloured dark green in the image. First, dihydroxyacetone phosphate (or glycerone phosphate) from glycolysis is used by the cytosolic enzyme glycerol-3-phosphate dehydrogenase [NAD(+)] to synthesize sn-glycerol 3-phosphate. Second, the mitochondrial outer membrane enzyme glycerol-3-phosphate acyltransferase esterifies an acyl-group to the sn-1 position of sn-glycerol 3-phosphate to form 1-acyl-sn-glycerol 3-phosphate (lysophosphatidic acid or LPA). Third, the enzyme 1-acyl-sn-glycerol-3-phosphate acyltransferase converts LPA into phosphatidic acid (PA or 1,2-diacyl-sn-glycerol 3-phosphate) by esterifying an acyl-group to the sn-2 position of the glycerol backbone. PA is then transferred to the inner mitochondrial membrane to continue cardiolipin synthesis. Fourth, magnesium-dependent phosphatidate cytidylyltransferase catalyzes the conversion of PA into CDP-diacylglycerol. Fifth, CDP-diacylglycerol--glycerol-3-phosphate 3-phosphatidyltransferase synthesizes phosphatidylglycerophosphate (PGP). Sixth, phosphatidylglycerophosphatase and protein-tyrosine phosphatase dephosphorylates PGP to form phosphatidylglycerol (PG). Last, cardiolipin synthase catalyzes the synthesis of cardiolipin by transferring a phosphatidyl group from a second CDP-diacylglycerol to PG. It requires a divalent metal cation cofactor.

## Reactions among these elements
1. Dihydroxyacetone phosphate + NADH => Glycerol 3-phosphate + NAD; catalyst: Glycerol-3-phosphate dehydrogenase [NAD(+)], cytoplasmic (GPD1)
2. Octanoyl-CoA + Glycerol 3-phosphate => Coenzyme A + LysoPA(8:0/0:0); catalyst: Glycerol-3-phosphate acyltransferase (GPAM)

## Proteins
Glycerol-3-phosphate dehydrogenase [NAD(+)], cytoplasmic (GPD1, P21695); 1-Acyl-sn-glycerol-3-phosphate acyltransferase epsilon (AGPAT5, Q9NUQ2); Phosphatidate cytidylyltransferase 2 (CDS2, O95674); CDP-diacylglycerol--glycerol-3-phosphate 3-phosphatidyltransferase, mitochondrial (PGS1, Q32NB8); Phosphatidylglycerophosphatase and protein-tyrosine phosphatase 1 (PTPMT1, Q8WUK0); Cardiolipin synthase (CRLS1, Q9UJA2); Glycerol-3-phosphate acyltransferase

## Genes in the diagram
GPAM

## Metabolites
CDP-DG(i-24:0/i-24:0); Coenzyme A; Cytidine monophosphate; Cytidine triphosphate; Dihydroxyacetone phosphate; Glycerol 3-phosphate; Hydrogen Ion; LysoPA(8:0/0:0); NAD; NADH; Octanoyl-CoA; PG(16:0/16:0); Phosphate; Pyrophosphate; Undecanoyl-CoA; Water

## References
PMID 16678169, PMID 21173190, PMID 22409430, PMID 18238778, PMID 24549054, PMID 7772607, PMID 14702039, PMID 17974005